# Nitrogen cycle - Helicobacter suis
KEGG pathway hsh01310
Organism: Helicobacter suis (Prokaryotes > Bacteria > Campylobacterota > Helicobacter)
Projected from a reference pathway through KEGG orthologs, so not all of it need apply to this organism.
Class: Pathway map

[Dissimilatory nitrate reduction, nitrate => ammonia (module M00530, partly present)]
(1) Nitrate => Nitrite. Nitrite + Acceptor + H2O <=> Nitrate + Reduced acceptor (R00798, EC 1.7.99.-). Catalysed by nitrate reductase (cytochrome): napA_2 (NHP194022_13020); nitrate reductase (cytochrome), electron transfer subunit: napB (NHP194022_15030). Alternatively: 2 Ferrocytochrome + Nitrate <=> 2 Ferricytochrome + Nitrite + H2O (R03071, EC 1.9.6.1). Catalysed by nitrate reductase (cytochrome): napA_2.
(2) Nitrite => Ammonia. Reaction R00787 or R05712. No gene is listed for this step.

[Further reactions]
Hydroxylamine => Nitrite. Hydroxylamine + H2O + 4 Ferricytochrome c <=> Nitrite + 4 Ferrocytochrome c + 5 H+ (R10164, EC 1.7.2.6). Catalysed by hydroxylamine dehydrogenase: NHP194022_13670.
